Biosynthesis of unsaturated fatty acids in Rickettsia japonica (strain ATCC VR-1363 / YH)
Subsystem of Path2Models BMID000000141830, a genome-scale metabolic model of Rickettsia japonica (strain ATCC VR-1363 / YH). It holds 7 reactions and 6 genes.
The model assigns no subsystems; reactions are grouped by the KEGG pathway of their KEGG reaction, so a group may be only a fragment of its pathway. Arrows are two-way because the pipeline did not curate directions.

reaction | equation | compartment | EC | gene rule | PMID
R07765 | H(+) + NADH(2-) + (2E)-Octadecenoyl-[acp] <-> Octadecanoyl-[acyl-carrier protein] + NAD(+) | intracellular | 1.3.1.93 | fabI [RJP_0389] | -
Acyl-[acyl-carrier-protein],hydrogen-donor:oxygen oxidoreductase | Oleoyl-[acyl-carrier protein] + 2 H2O + an oxidized electron acceptor <-> Octadecanoyl-[acyl-carrier protein] + AH2 + dioxygen | intracellular | 1.14.19.2 | RJP_RS00360 [RJP_0037] | -
steroyl-CoA,hydrogen-donor:oxygen oxidoreductase | 2 H(+) + 2 ferrocytochrome b5 + stearoyl-CoA(4-) + dioxygen <-> 2 ferricytochrome b5 + 2 H2O + oleoyl-CoA(4-) | intracellular | 1.14.19.1 | RJP_RS00360 [RJP_0037] or MetaCyc_GJUC_37_MONOMER | -
R07764 | H2O + (2E)-Octadecenoyl-[acp] <-> 3-Hydroxyoctadecanoyl-[acp] | intracellular | 4.2.1.134 | fabZ [RJP_0008] | -
R07763 | H(+) + 3-Oxostearoyl-[acp] + NADPH <-> 3-Hydroxyoctadecanoyl-[acp] + NADP(+) | intracellular | 1.1.1.100 | fabG [RJP_0872] | -
R07759 | H(+) + 3-oxooctadecanoyl-CoA(4-) + NADPH <-> 3-hydroxyoctadecanoyl-CoA(4-) + NADP(+) | intracellular | 1.1.1.-, 1.1.1.211, 1.1.1.330 | fabG [RJP_0872] | -
R07762 | CO(2) + 3-Oxostearoyl-[acp] + holo-[acyl-carrier protein] <-> carboxyacetyl-[acyl-carrier protein] + palmitoyl-[acyl-carrier protein] | intracellular | 2.3.1.179, 2.3.1.199, 2.3.1.41 | fabF [RJP_0874] | -